Organism: Rattus norvegicus
Category: Metabolic

Reactions:
1. NADH + Dihydroxyacetone phosphate + Hydrogen Ion => NAD + Glycerol 3-phosphate; enzyme: Glycerol-3-phosphate dehydrogenase [NAD(+)], cytoplasmic (Gpd1l)
2. Pentadecanoyl-CoA + Glycerol 3-phosphate => Coenzyme A + LPA(15:0/0:0); enzyme: Glycerol-3-phosphate acyltransferase 2, mitochondrial (Gpat2)
3. Transport: LPA(15:0/0:0) [Mitochondrial Outer Membrane] => LPA(15:0/0:0) [Endoplasmic Reticulum Membrane]
4. Osbondoyl-CoA + LPA(15:0/0:0) => Coenzyme A + PA(15:0/22:5(4Z,7Z,10Z,13Z,16Z)); enzyme: 1-acylglycerol-3-phosphate O-acyltransferase 1
5. Water + PA(15:0/22:5(4Z,7Z,10Z,13Z,16Z)) => DG(15:0/22:5(4Z,7Z,10Z,13Z,16Z)/0:0) + Phosphate; enzyme: Lipin 2
6. Tetracosanoyl-CoA + DG(15:0/22:5(4Z,7Z,10Z,13Z,16Z)/0:0) => Coenzyme A + TG(15:0/22:5(4Z,7Z,10Z,13Z,16Z)/24:0); enzyme: Diacylglycerol O-acyltransferase (Dgat1)

Linked pathways:
Glycolysis via Dihydroxyacetone phosphate

Proteins:
Glycerol-3-phosphate dehydrogenase [NAD(+)] (Gpd1l, D3ZAP9); Glycerol-3-phosphate acyltransferase 2, mitochondrial (Gpat2, D3ZI76); 1-acylglycerol-3-phosphate O-acyltransferase 1; Lipin 2; Diacylglycerol O-acyltransferase 1 (Dgat1, Q9ERM3)

Metabolites:
Coenzyme A; DG(15:0/22:5(4Z,7Z,10Z,13Z,16Z)/0:0); Dihydroxyacetone phosphate; Glycerol 3-phosphate; Hydrogen Ion; LPA(15:0/0:0); NAD; NADH; Osbondoyl-CoA; PA(15:0/22:5(4Z,7Z,10Z,13Z,16Z)); Pentadecanoyl-CoA; Phosphate; TG(15:0/22:5(4Z,7Z,10Z,13Z,16Z)/24:0); Tetracosanoyl-CoA; Water

Summary:
A triglyceride (TG, triacylglycerol, TAG, or triacylglyceride) is an ester derived from glycerol and three fatty acids. Triglycerides are the main constituents of body fat in humans and other animals, as well as vegetable fat. They are also present in the blood to enable the bidirectional transference of adipose fat and blood glucose from the liver, and are a major component of human skin oils (Wikipedia). De novo biosynthesis of triglycerides is also known as the phosphatidic acid pathway, and it is mainly associated with the liver and adipose tissue. All membrane-localized enzymes are coloured dark green in the image. First, dihydroxyacetone phosphate (or glycerone phosphate) from glycolysis is used by the cytosolic enzyme glycerol-3-phosphate dehydrogenase [NAD(+)] to synthesize sn-glycerol 3-phosphate. Second, the mitochondrial outer membrane enzyme glycerol-3-phosphate acyltransferase esterifies an acyl-group to the sn-1 position of sn-glycerol 3-phosphate to form 1-acyl-sn-glycerol 3-phosphate (lysophosphatidic acid or LPA). The next three steps are localized to the endoplasmic reticulum membrane. The enzyme 1-acyl-sn-glycerol-3-phosphate acyltransferase converts LPA into phosphatidic acid (1,2-diacyl-sn-glycerol 3-phosphate) by esterifying an acyl-group to the sn-2 position of the glycerol backbone. Next, magnesium-dependent phosphatidate phosphatase catalyzes the conversion of phosphatidic acid into diacylglycerol. Last, the enzyme diacylglycerol O-acyltransferase synthesizes triacylglycerol from diacylglycerol and a fatty acyl-CoA.

Pathway: De Novo Triacylglycerol Biosynthesis TG(15:0/22:5(4Z,7Z,10Z,13Z,16Z)/24:0) (SMP0089122, PW090141)